One subsystem of 1380768.3 (emmamglass/PATHGENN), a genome-scale metabolic model of Campylobacter jejuni subsp. jejuni 00-2538: 11 reactions and 14 genes.
The model file names no subsystems; reactions are grouped by the subsystem or pathway that their identifiers have in BiGG, VMH, KEGG or MetaCyc, so a group may be only a fragment of its pathway.
Gene identifiers with a prefix, such as twi:Thewi_0157, appear to be sequence matches in KEGG and can belong to other species.

reaction | equation | compartment | EC | gene rule | PMID
5-phosphoribose isomerase | ribose-5-phosphate <=> D-Ribulose5-phosphate | cytosol | 5.3.1.6 | twi:Thewi_0157 or cje:Cj0925 or pcay:FRD00_24375 | -
Erythrose-4-Phosphate Epimerase | D-Ribulose5-phosphate <=> D-Xylulose5-phosphate | cytosol | 5.1.3.1 | cje:Cj0451 | -
Transketolase | D-Xylulose5-phosphate + alpha-D-Ribose 5-phosphate <=> Glyceraldehyde3-phosphate + Sedoheptulose7-phosphate | cytosol | 2.2.1.1 | cje:Cj1645 | -
2-Deoxy-D-Ribose-5-Phosphate Acetaldehyde-Lyase (D-Glyceraldehyde-3-Phosphate-Forming) | deoxyribose-5-phosphate <=> Acetaldehyde + Glyceraldehyde3-phosphate | cytosol | 4.1.2.4 | tid:Thein_0176 | -
Transaldolase | Sedoheptulose7-phosphate + Glyceraldehyde3-phosphate <=> D-Erythrose4-phosphate + D-fructose-6-phosphate | cytosol | 2.2.1.2 | cjej:N564_00265 | -
D-Fructose 6-phosphate:D-glyceraldehyde-3-phosphate glycolaldehyde transferase | D-Xylulose5-phosphate + D-Erythrose4-phosphate <=> Glyceraldehyde3-phosphate + 6-O-phosphonato-beta-D-fructofuranose | cytosol | 2.2.1.1 | cje:Cj1645 | -
Phosphoglucomutase | Ribose 1-phosphate <=> alpha-D-Ribose 5-phosphate | cytosol | 5.4.2.2, 5.4.2.7 | cje:Cj1407c or scou:SCORR_v1c07590 | -
5-phosphoribose pyrophosphorylase | ATP + ribose-5-phosphate <=> AMP + H+ + PRPP | cytosol | 2.7.6.1 | cje:Cj0918c | -
D-Gluconate:(acceptor) 2-oxidoreductase | GLCN + FAD <=> 2-Dehydro-D-gluconate + FADH2 | cytosol | 1.1.99.3 | cje:Cj0415 or cje:Cj0414 | -
ATP:(R)-glycerate 2-phosphotransferase | Glycerate + ATP <=> ADP + H+ + 2-Phospho-D-glycerate | cytosol | 2.7.1.-, 2.7.1.165, 2.7.1.31 | tni:TVNIR_3182 | -
ATP:2-dehydro-3-deoxy-D-gluconate 6-phosphotransferase | ATP + 2-keto-3-deoxygluconate <=> 2-Dehydro-3-deoxy-D-galactonate 6-phosphate + ADP + H+ | cytosol | 2.7.1.45 | sulz:C1J03_17390 | -

Subsystem: Pentose phosphate pathway